One subsystem of KBase model GCF_001687565.2, a genome-scale metabolic model of Planococcus antarcticus DSM 14505: 4 reactions and 3 genes.
The model file names no subsystems; reactions are grouped by the subsystem or pathway that their identifiers have in BiGG, VMH, KEGG or MetaCyc, so a group may be only a fragment of its pathway.

1. Na+/Proline-L symporter
   L-Proline [extracellular space] + Na+ [extracellular space] <=> L-Proline [cytosol] + Na+ [cytosol]
   Genes: BBH88_RS02450

2. L-lysine reversible transport via proton symport
   L-Lysine [extracellular space] + H+ [extracellular space] <=> L-Lysine [cytosol] + H+ [cytosol]
   Genes: BBH88_RS08955

3. phosphate transport in/out via three Na+ symporter, EC 2.A.58.-.-
   Phosphate [extracellular space] + 3 Na+ [extracellular space] <=> Phosphate [cytosol] + 3 Na+ [cytosol]
   Genes: BBH88_RS08280

4. calcium transport in/out via proton antiporter, EC 2.A.19.-.-
   Ca2+ [extracellular space] + H+ [cytosol] => Ca2+ [cytosol] + H+ [extracellular space]

Genes: BBH88_RS02450, BBH88_RS08955, BBH88_RS08280

Subsystem: Transport, extracellular